KG3 (YunliEricHsieh/IMIC): Exchange and demand reactions
Organism: an organism or community that the file does not name
120 reactions.

Boundary reactions, extracellular space, both ways: ARSENOBETAINE; L-Valine; D-Glucose; Uracil; H2O; hexanesulfonate; Formate; N-Acetyl-D-glucosamine; Riboflavin; Na+; Gly-Tyr; Sulfoacetate; D-Mannose; D-Fructose; K+; ala-L-glu-L; gly-asp-L; H+; O2; Gly-Gln; Gly-Leu; Dulcose; H2; L-Leucine; NH3; Pyridoxal; Co2+; ala-L-Thr-L; L-Histidine; L-Proline; L-Serine; Ursin; Salicin; Folate; Hg2+; L-Threonine; butanesulfonate; BET; Butyro-betaine; L-Isoleucine; Spermidine; D-Methionine; L-Cysteine; Niacin; fe3; L-Glutamate; Putrescine; crotonobetaine; Gly-Phe; Mn2+; Methane; N-Acetylmuramate; Fe-enterochlin; D-Alanine; D-Mannitol; Gly-Cys; L-Methionine S-oxide; PPi; ethanesulfonate; D-Serine; Heme; Ala-Ala; ala-L-asp-L; TRHL; Enterobactin; gly-glu-L; Ala-His; CO2; Maltose; Pb; L-Arginine; GLUM; Zn2+; Cbl; Glycerol-3-phosphate; Cu2+; L-methionine R-oxide; L-Cysteate; Glycine; Ala-Gln; gly-asn-L; Vitamin B12r; MOPS; L-Aspartate; CELB; Calomide; methanesulfonate; L-Alanine; Thiamin; Fe2+; Sucrose; Gly-Met; met-L-ala-L; L-Phenylalanine; L-Glutamine; L-Asparagine; gly-pro-L; Ornithine; XAN; BIOT; Sorbitol; Methanol; Cd2+; S-Adenosyl-L-methionine; L-Tyrosine; Ala-Leu; Phosphate; L-Methionine; Cys-Gly; Vitamin B12; L-Tryptophan; Taurine; Mg; Isethionate; Melibiose; L-alanylglycine; Glycerol; PAN; L-Lysine.

Boundary reactions, cytosol, leaves the system: Biomass.